Arginine and proline metabolism in Homo sapiens
Subsystem of blankName (QuantitativeBiology/ai-hackathon-humangem), a genome-scale metabolic model of Homo sapiens. It holds 99 reactions and 58 genes.

reaction | equation | compartment | EC | gene rule | PMID
MAR03809: Carbamoyl-phosphate:L-ornithine carbamoyltransferase | citrulline + H+ + Pi ⇌ carbamoyl-phosphate + ornithine | mitochondria | 2.1.3.3 | OTC | 12788037, 893420
MAR03807: L-Ornithine:2-oxo-acid aminotransferase | AKG + ornithine ⇌ glutamate + L-glutamate 5-semialdehyde | mitochondria | 2.6.1.13 | OAT | 11465067, 3816496, 6819292
MAR03806: L-glutamate gamma-semialdehyde:NAD+ oxidoreductase | glutamate + 2 H+ + NADH ⇌ H2O + L-glutamate 5-semialdehyde + NAD+ | mitochondria | 1.5.1.12 | ALDH4A1 | 1286669, 2211729
MAR03820 | 1-pyrroline-5-carboxylate + H+ + H2O ⇌ L-glutamate 5-semialdehyde | mitochondria | 1.5.1.12 | ALDH4A1 | 1286669, 2211729, 8621661
MAR03895: ATP:L-glutamate 5-phosphotransferase | ATP + glutamate → ADP + glutamyl-5-phosphate | mitochondria | 2.7.2.11 | ALDH18A1 | 10736367, 8761662
MAR03897: L-glutamate-5-semialdehyde:NADP+ 5-oxidoreductase (phosphorylating) | glutamyl-5-phosphate + H+ + NADPH → L-glutamate 5-semialdehyde + NADP+ + Pi | mitochondria | 1.2.1.41 | ALDH18A1 | 10736367, 8761662
MAR08416: acetyl-CoA:L-glutamate N-acetyltransferase | acetyl-CoA + glutamate → CoA + H+ + N-acetyl-L-glutamate | mitochondria | - | NAGS | -
MAR03816: L-Arginine amidinohydrolase | arginine + H2O → ornithine + urea | cytosol | 3.5.3.1 | ARG1 | 12055339, 3583682, 743206, 9144563
MAR04212: L-ornithine carboxy-lyase (putrescine-forming) | H+ + ornithine → CO2 + putrescine | cytosol | 4.1.1.17 | ODC1 | 10623504, 15670771, 6853503, 8608396
MAR04075: S-adenosylmethioninamine:putrescine 3-aminopropyltransferase | putrescine + S-adenosylmethioninamine → 5-methylthioadenosine + H+ + spermidine | cytosol | 2.5.1.16 | SRM | 2730590, 3109311
MAR05384: S-methyl-5'-thioadenosine:phosphate S-methyl-5-thio-alpha-D-ribosyl-transferase | 5-methylthioadenosine + Pi → adenine + methylthioribose-1p | cytosol | 2.4.2.28 | MTAP | 1903946, 415762, 5378381, 7732755
MAR04077: S-adenosylmethioninamine:spermidine 3-aminopropyltransferase | S-adenosylmethioninamine + spermidine → 5-methylthioadenosine + H+ + spermine | cytosol | 2.5.1.16, 2.5.1.22 | SMS or SRM | 2730590, 3109311
MAR06929 | CoA + H+ + N1-acetylspermine ⇌ acetyl-CoA + spermine | cytosol | 2.3.1.57 | SAT1 or SAT2 | 10978316
MAR06938 | CoA + H+ + N1-acetylspermidine ⇌ acetyl-CoA + spermidine | cytosol | 2.3.1.57 | SAT1 or SAT2 | 10978316
MAR06940 | CoA + H+ + N8-acetylspermidine ⇌ acetyl-CoA + spermidine | cytosol | - | - | -
MAR06956 | CoA + H+ + N1,N12-diacetylspermine ⇌ acetyl-CoA + N1-acetylspermine | cytosol | - | - | -
MAR06960 | CoA + H+ + N1,N8-diacetylspermidine ⇌ acetyl-CoA + N1-acetylspermidine | cytosol | - | - | -
MAR08603: acetyl-CoA:putrescine N-acetyltransferase | acetyl-CoA + putrescine → CoA + H+ + N-acetylputrescine | cytosol | 2.3.1.57 | SAT1 or SAT2 | -
MAR08604: N-Acetylputrescine:oxygen oxidoreductase(deaminating)(flavin-containing) | H2O + N-acetylputrescine + O2 → H+ + H2O2 + N4-acetylaminobutanal + NH3 | cytosol | 1.4.3.4 | AOC1 or MAOB or AOC3 or AOC2 or MAOA | -
MAR08605: N4-Acetylaminobutanal:NAD+ oxidoreductase | H2O + N4-acetylaminobutanal + NAD+ → 4-acetamidobutanoate + 2 H+ + NADH | cytosol | 1.2.1.3 | ALDH3A2 or ALDH2 or ALDH1B1 or ALDH9A1 or ALDH7A1 | -
MAR06961: N1-acetylspermidine:oxygen oxidoreductase (3-acetamidopropanal-forming) | H2O + N1-acetylspermidine + O2 → acetamidopropanal + H2O2 + putrescine | cytosol | 1.5.3.13, 1.5.3.16 | SMOX or PAOX | 11454677, 9359869, 11454677, 9359869, 9359869, 11454677, 11454677, 9359869, 9359869, 11454677, 11454677, 9359869, 11454677, 9359869, 11454677, 9359869, 9359869, 11454677, 11454677, 9359869
MAR08606: Putrescine:oxygen oxidoreductase (deaminating) | H2O + O2 + putrescine → 4-aminobutanal + H+ + H2O2 + NH3 | cytosol | 1.4.3.22 | AOC1 or AOC2 | -
MAR06958: N1-acetylspermine:oxygen oxidoreductase (3-acetamidopropanal-forming) | H2O + N1-acetylspermine + O2 → acetamidopropanal + H2O2 + spermidine | cytosol | 1.5.3.13, 1.5.3.16 | SMOX or PAOX | 11454677, 9359869, 9359869, 11454677, 11454677, 9359869, 11454677, 9359869, 11454677, 9359869, 11454677, 9359869, 9359869, 11454677, 11454677, 9359869, 9359869, 11454677, 11454677, 9359869
MAR06941 | H2O + O2 + spermidine → H+ + H2O2 + NH3 + spermidine monoaldehyde 1 | cytosol | 1.4.3.6, 1.4.3.21, 1.4.3.22 | AOC1 or AOC3 or AOC2 | 10047787, 7040832
MAR06947 | H2O + O2 + spermidine monoaldehyde 1 → H+ + H2O2 + NH3 + spermidine dialdehyde | cytosol | 1.4.3.6, 1.4.3.21, 1.4.3.22 | AOC1 or AOC3 or AOC2 | 7040832, 10047787
MAR06953 | H2O + NAD+ + spermidine monoaldehyde 1 → 2 H+ + NADH + putreanine | cytosol | 1.2.1.- | FAR2 or ALDH8A1 or FAR1 | 7040832, 10047787
MAR06944 | H2O + O2 + spermidine → H+ + H2O2 + NH3 + spermidine monoaldehyde 2 | cytosol | 1.4.3.6, 1.4.3.21, 1.4.3.22 | AOC1 or AOC3 or AOC2 | 7040832, 10047787
MAR06950 | H2O + O2 + spermidine monoaldehyde 2 → H+ + H2O2 + NH3 + spermidine dialdehyde | cytosol | 1.4.3.6, 1.4.3.21, 1.4.3.22 | AOC1 or AOC3 or AOC2 | 10047787, 7040832
MAR06954 | H2O + NAD+ + spermidine monoaldehyde 2 → 2 H+ + isoputreanine + NADH | cytosol | 1.2.1.- | FAR2 or ALDH8A1 or FAR1 | 7040832, 10047787
MAR06965: spermidine:NAD+ oxidoreductase | dehydrospermidine + H+ + NADH ⇌ NAD+ + spermidine | cytosol | 2.5.1.46 | DHPS | 9188485, 9188485, 9188485, 9188485
MAR06967 | 1,3-diaminopropane + deoxyhypusine ⇌ lysine + spermidine | cytosol | 2.5.1.46 | DHPS | 9188485, 9188485, 9188485, 9188485
MAR06931 | H2O + O2 + spermine → H+ + H2O2 + NH3 + spermine monoaldehyde | cytosol | 1.4.3.6, 1.4.3.21, 1.4.3.22 | AOC1 or AOC3 or AOC2 | 7040832, 10047787
MAR06934 | H2O + O2 + spermine monoaldehyde → H+ + H2O2 + NH3 + spermine dialdehyde | cytosol | 1.4.3.6, 1.4.3.21, 1.4.3.22 | AOC1 or AOC3 or AOC2 | 10047787, 7040832
MAR06973 | 2 H+ + NADH + spermic acid 1 ⇌ H2O + NAD+ + spermine monoaldehyde | cytosol | 1.2.1.- | FAR2 or ALDH8A1 or FAR1 | 10047787, 7040832
MAR08425: N2-Acetyl-L-ornithine amidohydrolase | H2O + N-acetylornithine ⇌ acetate + ornithine | cytosol | 3.5.1.14 | ACY1 | -
MAR03832: L-Arginine iminohydrolase | arginine + H2O → citrulline + H+ + NH3 | cytosol | 3.5.3.6 | - | -
MAR03956: carbonate hydro-lyase (carbon-dioxide-forming) | CO2 + H2O ⇌ H+ + HCO3- | mitochondria | 4.2.1.1 | CA5B or CA5A | -
MAR04073: S-adenosyl-L-methionine carboxy-lyase [S-adenosyl 3-(methylsulfanyl)propylamine-forming] | H+ + SAM → CO2 + S-adenosylmethioninamine | cytosol | 4.1.1.50 | AMD1 | 1764068
MAR04190: L-arginine,NADPH:oxygen oxidoreductase (N-(omega)-hydroxyarginine-forming) | arginine + H+ + NADPH + O2 ⇌ H2O + N-(omega)-hydroxyarginine + NADP+ | cytosol | 1.14.13.39 | NOS2 or NOS1 or NOS3 | 11125020, 7515853
MAR03993: N-(omega)-Hydroxyarginine,NADPH:oxygen oxidoreductase (nitric-oxide-forming) | 2 N-(omega)-hydroxyarginine + NADPH + 2 O2 → 2 citrulline + H+ + 2 H2O + NADP+ + 2 NO | cytosol | 1.14.13.39 | NOS2 or NOS1 or NOS3 | -
MAR04191: L-arginine carboxy-lyase (agmatine-forming) | arginine + H+ → agmatine + CO2 | mitochondria | 4.1.1.19 | AZIN2 | 10800966, 14738999
MAR04424: Agmatine amidinohydrolase | agmatine + H2O → putrescine + urea | mitochondria | 3.5.3.11 | AGMAT | 11804860, 14648699
MAR04422: L-ornithine carboxy-lyase (putrescine-forming) | H+ + ornithine → CO2 + putrescine | extracellular | 4.1.1.17 | ODC1 | 10623504, 15670771, 6853503, 8608396
MAR04423: Putrescine:oxygen oxidoreductase (deaminating) | H2O + O2 + putrescine → 4-aminobutanal + H+ + H2O2 + NH3 | extracellular | 1.4.3.10, 1.4.3.6 | AOC1 or AOC3 or AOC2 | 12072962, 15795708, 17006978, 6403048
MAR04583: S-Adenosyl-L-methionine:guanidinoacetate N-methyltransferase | creatine + H+ + SAH ⇌ guanidinoacetate + SAM | cytosol | 2.1.1.2 | GAMT | 11165387, 12969151, 13192118, 15465786, 8547310
MAR06932 | H2O + O2 + spermine → H+ + H2O2 + NH3 + spermine monoaldehyde | extracellular | 1.4.3.6, 1.4.3.21, 1.4.3.22 | AOC1 or AOC3 or AOC2 | 7040832, 10047787
MAR06935 | H2O + O2 + spermine monoaldehyde → H+ + H2O2 + NH3 + spermine dialdehyde | extracellular | 1.4.3.6, 1.4.3.21, 1.4.3.22 | AOC1 or AOC3 or AOC2 | 10047787, 7040832
MAR06942 | H2O + O2 + spermidine → H+ + H2O2 + NH3 + spermidine monoaldehyde 1 | extracellular | 1.4.3.6, 1.4.3.21, 1.4.3.22 | AOC1 or AOC3 or AOC2 | 10047787, 7040832
MAR06948 | H2O + O2 + spermidine monoaldehyde 1 → H+ + H2O2 + NH3 + spermidine dialdehyde | extracellular | 1.4.3.6, 1.4.3.21, 1.4.3.22 | AOC1 or AOC3 or AOC2 | 7040832, 10047787
MAR06945 | H2O + O2 + spermidine → H+ + H2O2 + NH3 + spermidine monoaldehyde 2 | extracellular | 1.4.3.6, 1.4.3.21, 1.4.3.22 | AOC1 or AOC3 or AOC2 | 7040832, 10047787
MAR06951 | H2O + O2 + spermidine monoaldehyde 2 → H+ + H2O2 + NH3 + spermidine dialdehyde | extracellular | 1.4.3.6, 1.4.3.21, 1.4.3.22 | AOC1 or AOC3 or AOC2 | 10047787, 7040832
MAR06955 | 1-pyrroline + H2O ⇌ 4-aminobutanal | mitochondria | 2.6.1.82 | - | 7040832, 10047787
MAR04605: 4-Aminobutyraldehyde:NAD+ oxidoreductase | 4-aminobutanal + H2O + NADP+ → 4-aminobutyrate + 2 H+ + NADPH | mitochondria | 1.2.1.3 | ALDH3A2 or ALDH2 or ALDH1B1 or ALDH9A1 or ALDH7A1 | 10467734, 11790142, 4817964, 8155713, 8645224, 8786138
MAR06957 | CoA + H+ + N1,N12-diacetylspermine ⇌ acetyl-CoA + N1-acetylspermine | peroxisome | - | - | -
MAR06930 | CoA + H+ + N1-acetylspermine ⇌ acetyl-CoA + spermine | peroxisome | 2.3.1.57 | SAT1 or SAT2 | 10978316
MAR06939 | CoA + H+ + N1-acetylspermidine ⇌ acetyl-CoA + spermidine | peroxisome | 2.3.1.57 | SAT1 or SAT2 | 10978316
MAR06943 | FAD + H2O + spermidine → FADH2 + H+ + NH3 + spermidine monoaldehyde 1 | peroxisome | 1.4.3.6, 1.4.3.21, 1.4.3.22 | AOC1 or AOC3 or AOC2 | 10047787, 7040832
MAR06949 | FAD + H2O + spermidine monoaldehyde 1 → FADH2 + H+ + NH3 + spermidine dialdehyde | peroxisome | 1.4.3.6, 1.4.3.21, 1.4.3.22 | AOC1 or AOC3 or AOC2 | 7040832, 10047787
MAR06946 | FAD + H2O + spermidine → FADH2 + H+ + NH3 + spermidine monoaldehyde 2 | peroxisome | 1.4.3.6, 1.4.3.21, 1.4.3.22 | AOC1 or AOC3 or AOC2 | 7040832, 10047787
MAR06952 | FAD + H2O + spermidine monoaldehyde 2 → FADH2 + H+ + NH3 + spermidine dialdehyde | peroxisome | 1.4.3.6, 1.4.3.21, 1.4.3.22 | AOC1 or AOC3 or AOC2 | 10047787, 7040832
MAR06933 | FAD + H2O + spermine → FADH2 + H+ + NH3 + spermine monoaldehyde | peroxisome | 1.4.3.6, 1.4.3.21, 1.4.3.22 | AOC1 or AOC3 or AOC2 | 7040832, 10047787
MAR06936 | FAD + H2O + spermine monoaldehyde → FADH2 + H+ + NH3 + spermine dialdehyde | peroxisome | 1.4.3.6, 1.4.3.21, 1.4.3.22 | AOC1 or AOC3 or AOC2 | 10047787, 7040832
MAR06959: N1-acetylspermine:oxygen oxidoreductase (3-acetamidopropanal-forming) | FAD + H2O + N1-acetylspermine → acetamidopropanal + FADH2 + spermidine | peroxisome | 1.5.3.13, 1.5.3.16 | SMOX or PAOX | 11454677, 9359869, 9359869, 11454677, 11454677, 9359869, 11454677, 9359869, 11454677, 9359869, 11454677, 9359869, 9359869, 11454677, 11454677, 9359869, 9359869, 11454677, 11454677, 9359869
MAR06963 | H2O + N1,N12-diacetylspermine + O2 → acetamidopropanal + H2O2 + N1-acetylspermidine | cytosol | 1.5.3.13, 1.5.3.16 | SMOX or PAOX | 11454677, 9359869, 9359869, 9359869, 11454677, 9359869, 11454677, 11454677, 9359869, 9359869, 11454677, 9359869, 11454677, 11454677, 9359869, 11454677, 9359869, 11454677, 9359869, 11454677
MAR06964 | FAD + H2O + N1,N12-diacetylspermine → acetamidopropanal + FADH2 + N1-acetylspermidine | peroxisome | 1.5.3.13, 1.5.3.16 | SMOX or PAOX | 11454677, 9359869, 9359869, 9359869, 11454677, 9359869, 11454677, 11454677, 9359869, 9359869, 11454677, 9359869, 11454677, 11454677, 9359869, 11454677, 9359869, 11454677, 9359869, 11454677
MAR06962: N1-acetylspermidine:oxygen oxidoreductase (3-acetamidopropanal-forming) | FAD + H2O + N1-acetylspermidine → acetamidopropanal + FADH2 + putrescine | peroxisome | 1.5.3.13, 1.5.3.16 | SMOX or PAOX | 11454677, 9359869, 11454677, 9359869, 9359869, 11454677, 11454677, 9359869, 9359869, 11454677, 11454677, 9359869, 11454677, 9359869, 11454677, 9359869, 9359869, 11454677, 11454677, 9359869
MAR06966 | 1,3-diaminopropane + 1-pyrroline ⇌ dehydrospermidine | cytosol | 2.5.1.46 | DHPS | 9188485, 9188485, 9188485, 9188485
MAR08426: L-Arginine amidinohydrolase | arginine + H2O → ornithine + urea | mitochondria | 3.5.3.1 | ARG2 | -
MAR08427 | ADP + creatine-phosphate + H+ ⇌ ATP + creatine | mitochondria | 2.7.3.2 | CKM or CKMT2 or CKB or CKMT1A or CKMT1B | -
MAR08431 | creatine-phosphate → creatinine + Pi | cytosol | - | - | -
MAR08432 | FAD + sarcosine + THF → 5,10-methylene-THF + FADH2 + glycine | mitochondria | 1.5.8.3 | SARDH | -
MAR08608: D-Proline:oxygen oxidoreductase | D-proline + O2 → 1-pyrroline-2-carboxylate + H+ + H2O2 | cytosol | 1.4.3.3 | DAO | -
MAR00251: 2, 3-Diketo-5-Methylthio-1-Phosphopentane Degradation Reaction | 2,3-diketo-5-methylthiopentyl-1-phosphate + H2O + O2 → 4-methylthio-2-oxobutanoic acid + formate + 2 H+ + Pi | cytosol | - | - | 2543672
MAR08607 | 4-methylthio-2-oxobutanoic acid + glutamine + 2 H+ → glutamate + methionine | cytosol | - | - | -
MAR00442: D-Proline Oxidase, Perixosomal | FAD + D-proline → FADH2 + H+ + 1-pyrroline-2-carboxylate | peroxisome | 1.4.3.3 | DAO | 16141519
MAR01523: N4-Acetylaminobutanal:NAD+ Oxidoreductase, Mitochondrial | H2O + NAD+ + N4-acetylaminobutanal → 2 H+ + NADH + 4-acetamidobutanoate | mitochondria | 1.5.1.12 | ALDH2 or ALDH1B1 or ALDH4A1 | -
MAR01649: L-Proline, 2-Oxoglutarate:Oxygen Oxidoreductase (4-Hydroxylating), Endoplasmatic Reticulum | O2 + AKG + proline → CO2 + succinate + trans-4-hydroxy-L-proline | endoplasmic reticulum | 1.14.11.2 | (P4HA1 and P4HB) or (P4HA2 and P4HB) | 12714038, 2543975, 3034602
MAR02023: L-Arginine, NADPH:Oxygen Oxidoreductase (Nitric-Oxide-Forming) | arginine + 2 NADPH + 2 O2 → citrulline + 2 H2O + 2 NADP+ + NO | cytosol | 1.14.13.39 | NOS2 or NOS1 or NOS3 | 11125020, 7515853
MAR11399: L-Erythro-4-Hydroxyglutamate:2-Oxoglutarate Aminotransferase | AKG + L-erythro-4-hydroxyglutamate → glutamate + 4-hydroxy-2-oxoglutarate | cytosol | 2.6.1.1 | GOT1 | 13948827
MAR03819 | 1-pyrroline-5-carboxylate + H+ + H2O ⇌ L-glutamate 5-semialdehyde | cytosol | 1.5.1.12 | ALDH4A1 | -
MAR03833: L-Proline:NADP+ 5-oxidoreductase | 1-pyrroline-5-carboxylate + 2 H+ + NADPH → NADP+ + proline | cytosol | 1.5.1.2 | PYCR3 or PYCR2 | 12514185, 2722838, 3768405, 6250440
MAR04776: L-Proline,2-oxoglutarate:oxygen oxidoreductase (4-hydroxylating) | AKG + O2 + proline → CO2 + succinate + trans-4-hydroxy-L-proline | cytosol | 1.14.11.2 | P4HA2 or P4HA1 or P4HA3 | -
MAR04778: trans-4-Hydroxy-L-proline:NAD+ 5-oxidoreductase | NAD+ + trans-4-hydroxy-L-proline → 2 H+ + L-1-pyrroline-3-hydroxy-5-carboxylate + NADH | cytosol | 1.5.1.2 | PYCR3 or PYCR2 or PYCR1 | 12514185, 3768405, 6250440, 675382
MAR04780: trans-4-Hydroxy-L-proline:NADP+ 5-oxidoreductase | NADP+ + trans-4-hydroxy-L-proline → 2 H+ + L-1-pyrroline-3-hydroxy-5-carboxylate + NADPH | cytosol | 1.5.1.2 | PYCR3 or PYCR2 or PYCR1 | 12514185, 3768405, 6250440, 675382
MAR08610: L-proline:(acceptor) oxidoreductase | FAD + proline → 1-pyrroline-5-carboxylate + FADH2 + H+ | cytosol | 1.5.99.8 | PRODH2 | -
MAR03835: L-Proline:NAD+ 5-oxidoreductase | 1-pyrroline-5-carboxylate + 2 H+ + NADH → NAD+ + proline | cytosol | 1.5.1.2 | PYCR3 or PYCR2 | 12376638, 12514185, 16730026, 3768405, 6250440, 9003320
MAR03837: L-Proline:NAD+ 5-oxidoreductase | 1-pyrroline-5-carboxylate + 2 H+ + NADH → NAD+ + proline | mitochondria | 1.5.1.2 | PYCR2 or PYCR1 | -
MAR04777: L-Proline,2-oxoglutarate:oxygen oxidoreductase (4-hydroxylating) | AKG + O2 + proline → CO2 + succinate + trans-4-hydroxy-L-proline | mitochondria | 1.14.11.2 | P4HA2 or P4HA1 or P4HA3 | -
MAR04779: trans-4-Hydroxy-L-proline:NAD+ 5-oxidoreductase | NAD+ + trans-4-hydroxy-L-proline → 2 H+ + L-1-pyrroline-3-hydroxy-5-carboxylate + NADH | mitochondria | 1.5.1.2 | PYCR3 or PYCR2 or PYCR1 | 12514185, 3768405, 6250440, 675382
MAR04784: L-1-pyrroline-3-hydroxy-5-carboxylate:NAD+ oxidoreductase | 2 H2O + L-1-pyrroline-3-hydroxy-5-carboxylate + NAD+ → H+ + L-erythro-4-hydroxyglutamate + NADH | mitochondria | 1.5.1.12 | ALDH4A1 | 1286669, 15535970, 2211729
MAR04786: L-erythro-4-hydroxyglutamate:2-oxoglutarate aminotransferase | AKG + L-erythro-4-hydroxyglutamate → 4-hydroxy-2-oxoglutarate + glutamate | mitochondria | 2.6.1.1, 2.6.1.23 | GOT1 or GOT2 | -
MAR04787: 4-hydroxy-2-oxoglutarate glyoxylate-lyase (pyruvate-forming) | 4-hydroxy-2-oxoglutarate → glyoxalate + pyruvate | mitochondria | 4.1.3.16 | HOGA1 | -
MAR08097: L-erythro-4-Hydroxyglutamate:NAD+ oxidoreductase | 2 H+ + L-erythro-4-hydroxyglutamate + NADH ⇌ H2O + L-4-hydroxyglutamate semialdehyde + NAD+ | mitochondria | 1.5.1.12 | ALDH4A1 | -
MAR08096 | H+ + H2O + L-1-pyrroline-3-hydroxy-5-carboxylate ⇌ L-4-hydroxyglutamate semialdehyde | mitochondria | 1.5.1.12 | ALDH4A1 | -
MAR08098: D-aspartate:2-oxoglutarate aminotransferase | L-erythro-4-hydroxyglutamate + OAA → 4-hydroxy-2-oxoglutarate + aspartate | mitochondria | 2.6.1.21 | GOT2 | -
MAR04785: L-1-pyrroline-3-hydroxy-5-carboxylate:NADP+ oxidoreductase | 2 H2O + L-1-pyrroline-3-hydroxy-5-carboxylate + NADP+ → H+ + L-erythro-4-hydroxyglutamate + NADPH | mitochondria | 1.5.1.12 | ALDH4A1 | 1286669, 2211729
MAR04781: trans-4-Hydroxy-L-proline:NADP+ 5-oxidoreductase | NADP+ + trans-4-hydroxy-L-proline → 2 H+ + L-1-pyrroline-3-hydroxy-5-carboxylate + NADPH | mitochondria | 1.5.1.2 | PYCR3 or PYCR2 or PYCR1 | 12514185, 3768405, 6250440, 675382
MAR08611: L-proline:(acceptor) oxidoreductase | FAD + proline → 1-pyrroline-5-carboxylate + FADH2 + H+ | mitochondria | 1.5.99.8 | PRODH or PRODH2 | 18506409
MAR08609: L-Proline:NADP+ 5-oxidoreductase | 1-pyrroline-5-carboxylate + 2 H+ + NADPH → NADP+ + proline | mitochondria | 1.5.1.2 | PYCR2 or PYCR1 | -